VYCS01-draft (chinnyy/Gapseq_sponge_MAGs): L-isoleucine degradation I
Organism: an organism or community that the file does not name
43 reactions and 6 genes.

1. L-Leucine:2-oxoglutarate aminotransferase (rxn00806_c0), EC 2.6.1.42
   2-Oxoglutarate + L-Leucine <=> L-Glutamate + 4MOP  (cytosol)
   Genes: contig_1_337643_336744 or contig_1_332697_333578
   KEGG R01090; MetaNetX MNXR96229

2. L-Valine:2-oxoglutarate aminotransferase (rxn00903_c0), EC 2.6.1.42
   2-Oxoglutarate + L-Valine <=> L-Glutamate + 3-Methyl-2-oxobutanoate  (cytosol)
   Genes: contig_1_337643_336744 or contig_1_332697_333578
   KEGG R01214; MetaNetX MNXR96230

3. L-Isoleucine:2-oxoglutarate aminotransferase (rxn01575_c0), EC 2.6.1.42
   2-Oxoglutarate + L-Isoleucine <=> L-Glutamate + 3MOP  (cytosol)
   Genes: contig_1_337643_336744 or contig_1_332697_333578
   KEGG R02199; MetaNetX MNXR96228

4. 3-Hydroxypropionyl-CoA hydro-lyase (rxn02181_c0), EC 4.2.1.17
   3-Hydroxypropanoyl-CoA <=> H2O + Acrylyl-CoA  (cytosol)
   Genes: contig_1_990876_989896 and contig_1_1255121_1254363
   KEGG R03045; MetaNetX MNXR100691

5. 3-Hydroxyisopentyl-CoA hydro-lyase (rxn02888_c0), EC 4.2.1.17
   3-Hydroxyisovaleryl-CoA <=> H+ + H2O + Dimethylacryloyl-CoA  (cytosol)
   Genes: contig_1_990876_989896 and contig_1_1255121_1254363
   KEGG R04137; MetaNetX MNXR97882

6. 3-methylcrotonyl-CoA:acetyl-CoA C-acyltransferase (rxn07884_c0), EC 2.3.1.16
   CoA + 5-Methyl-3-oxo-4-hexenoyl-CoA <=> H+ + Acetyl-CoA + Dimethylacryloyl-CoA  (cytosol)
   Genes: contig_1_602206_603249 or contig_1_602161_602661
   KEGG R08095; MetaNetX MNXR111674

7. acetyl-CoA:propanoyl-CoA 2-C-acetyltransferase (rxn00676_c0), EC 2.3.1.16
   Acetyl-CoA + Propionyl-CoA <=> CoA + 2-Methylacetoacetyl-CoA  (cytosol)
   Genes: contig_1_602206_603249 or contig_1_602161_602661
   KEGG R00927; MetaNetX MNXR95195

8. butanoyl-CoA:acetyl-CoA C-butanoyltransferase (rxn00874_c0), EC 2.3.1.16
   Acetyl-CoA + Butyryl-CoA <=> CoA + 3-Oxohexanoyl-CoA  (cytosol)
   Genes: contig_1_602206_603249 or contig_1_602161_602661
   KEGG R01177; MetaNetX MNXR95196

9. Octanoyl-CoA:acetyl-CoA C-acyltransferase (rxn02680_c0), EC 2.3.1.16
   Acetyl-CoA + Octanoyl-CoA <=> CoA + 3-Oxodecanoyl-CoA  (cytosol)
   Genes: contig_1_602206_603249 or contig_1_602161_602661
   KEGG R03778; MetaNetX MNXR95198

10. myristoyl-CoA:acetylCoA C-myristoyltransferase (rxn02804_c0), EC 2.3.1.16
   Acetyl-CoA + Myristoyl-CoA <=> CoA + 3-Oxopalmitoyl-CoA  (cytosol)
   Genes: contig_1_602206_603249 or contig_1_602161_602661
   KEGG R03991; MetaNetX MNXR95203

11. Decanoyl-CoA:acetyl-CoA C-acyltransferase (rxn03243_c0), EC 2.3.1.16
   Acetyl-CoA + Decanoyl-CoA <=> CoA + 3-Oxododecanoyl-CoA  (cytosol)
   Genes: contig_1_602206_603249 or contig_1_602161_602661
   KEGG R04742; MetaNetX MNXR95200

12. Hexanoyl-CoA:acetyl-CoA C-acyltransferase (rxn03248_c0), EC 2.3.1.16
   Acetyl-CoA + Hexanoyl-CoA <=> CoA + 3-Oxooctanoyl-CoA  (cytosol)
   Genes: contig_1_602206_603249 or contig_1_602161_602661
   KEGG R04747; MetaNetX MNXR109092

13. rxn03796 (rxn03796_c0), EC 2.3.1.16
   CoA + Benzoyl acetyl-CoA <=> H+ + Acetyl-CoA + Benzoyl-CoA  (cytosol)
   Genes: contig_1_602206_603249 or contig_1_602161_602661
   KEGG R05506; MetaNetX MNXR109642

14. Acyl-CoA:acetyl-CoA C-acyltransferase (rxn05831_c0), EC 2.3.1.16
   Acetyl-CoA + Acyl-CoA <=> CoA + 3-Oxoacyl-CoA  (cytosol)
   Genes: contig_1_602206_603249 or contig_1_602161_602661
   KEGG R00391; MetaNetX MNXR100928

15. Lauroyl-CoA:acetyl-CoA C-acyltransferase (rxn06510_c0), EC 2.3.1.16
   Acetyl-CoA + Lauroyl-CoA <=> CoA + 3-Oxotetradecanoyl-CoA  (cytosol)
   Genes: contig_1_602206_603249 or contig_1_602161_602661
   KEGG R03858; MetaNetX MNXR95201

16. rxn07681 (rxn07681_c0), EC 2.3.1.16
   Acetyl-CoA + OPC6-CoA <=> CoA + 3-Oxo-OPC8-CoA  (cytosol)
   Genes: contig_1_602206_603249 or contig_1_602161_602661
   KEGG R07891; MetaNetX MNXR111474

17. rxn07685 (rxn07685_c0), EC 2.3.1.16
   Acetyl-CoA + OPC4-CoA <=> CoA + 3-Oxo-OPC6-CoA  (cytosol)
   Genes: contig_1_602206_603249 or contig_1_602161_602661
   KEGG R07895; MetaNetX MNXR111478

18. rxn07689 (rxn07689_c0), EC 2.3.1.16
   Acetyl-CoA + (+)-7-Isojasmonic acid CoA <=> CoA + 3-Oxo-OPC4-CoA  (cytosol)
   Genes: contig_1_602206_603249 or contig_1_602161_602661
   KEGG R07899; MetaNetX MNXR111482

19. rxn07727 (rxn07727_c0), EC 2.3.1.16
   Acetyl-CoA + (4Z,7Z,10Z,13Z,16Z,19Z)-Docosahexaenoyl-CoA <=> CoA + (6Z,9Z,12Z,15Z,18Z,21Z)-3-Oxotetracosahexa-6,9,12,15,18,21-enoyl-CoA  (cytosol)
   Genes: contig_1_602206_603249 or contig_1_602161_602661
   KEGG R07937; MetaNetX MNXR111520

20. rxn07743 (rxn07743_c0), EC 2.3.1.16
   Acetyl-CoA + (4Z,7Z,10Z,13Z,16Z)-Docosapentaenoyl-CoA <=> CoA + (6Z,9Z,12Z,15Z,18Z)-3-Oxotetracosapenta-6,9,12,15,18-enoyl-CoA  (cytosol)
   Genes: contig_1_602206_603249 or contig_1_602161_602661
   KEGG R07953; MetaNetX MNXR111536

21. 7-methyl-3-oxo-6-octenoyl-CoA:acetyl-CoA C-acyltransferase (rxn07880_c0), EC 2.3.1.16
   CoA + 7-Methyl-3-oxo-6-octenoyl-CoA <=> Acetyl-CoA + 5-Methylhex-4-enoyl-CoA  (cytosol)
   Genes: contig_1_602206_603249 or contig_1_602161_602661
   KEGG R08091; MetaNetX MNXR111670

22. (S)-3-Hydroxydodecanoyl-CoA hydro-lyase (rxn02911_c0), EC 4.2.1.17
   (S)-3-Hydroxydodecanoyl-CoA <=> H2O + (2E)-Dodecenoyl-CoA  (cytosol)
   Genes: contig_1_990876_989896 and contig_1_1255121_1254363
   KEGG R04170; MetaNetX MNXR97890

23. (2S,3S)-3-Hydroxy-2-methylbutanoyl-CoA hydro-liase (rxn02934_c0), EC 4.2.1.17
   2-methyl-3-hydroxy-butyryl-CoA <=> H2O + Tiglyl-CoA  (cytosol)
   Genes: contig_1_990876_989896 and contig_1_1255121_1254363
   KEGG R04204; MetaNetX MNXR97894

24. Enoyl-CoA-hydratase-1 (rxn13450_c0), EC 4.2.1.17
   H+ + H2O + Tiglyl-CoA <=> 3-Hydroxy-2-methyl-butyryl-CoA  (cytosol)
   Genes: contig_1_990876_989896 and contig_1_1255121_1254363

25. (S)-3-Hydroxyisobutyryl-CoA hydro-lyase (rxn02949_c0), EC 4.2.1.17
   H2O + Methacrylyl-CoA <=> (S)-3-Hydroxyisobutyryl-CoA  (cytosol)
   Genes: contig_1_990876_989896 and contig_1_1255121_1254363
   MetaNetX MNXR97885

26. (S)-3-Hydroxyhexadecanoyl-CoA hydro-lyase (rxn03240_c0), EC 4.2.1.17
   (S)-3-Hydroxyhexadecanoyl-CoA <=> H2O + (2E)-Hexadecenoyl-CoA  (cytosol)
   Genes: contig_1_990876_989896 and contig_1_1255121_1254363
   KEGG R04738; MetaNetX MNXR97892

27. (S)-3-Hydroxytetradecanoyl-CoA hydro-lyase (rxn03241_c0), EC 4.2.1.17
   (S)-3-Hydroxytetradecanoyl-CoA <=> H2O + (2E)-Tetradecenoyl-CoA  (cytosol)
   Genes: contig_1_990876_989896 and contig_1_1255121_1254363
   KEGG R04740; MetaNetX MNXR97891

28. (S)-Hydroxydecanoyl-CoA hydro-lyase (rxn03245_c0), EC 4.2.1.17
   (S)-Hydroxydecanoyl-CoA <=> H2O + (2E)-Decenoyl-CoA  (cytosol)
   Genes: contig_1_990876_989896 and contig_1_1255121_1254363
   KEGG R04744; MetaNetX MNXR97889

29. (S)-Hydroxyoctanoyl-CoA hydro-lyase (rxn03247_c0), EC 4.2.1.17
   (S)-Hydroxyoctanoyl-CoA <=> H2O + (2E)-Octenoyl-CoA  (cytosol)
   Genes: contig_1_990876_989896 and contig_1_1255121_1254363
   KEGG R04746; MetaNetX MNXR97888

30. (S)-Hydroxyhexanoyl-CoA hydro-lyase (rxn03250_c0), EC 4.2.1.17
   (S)-Hydroxyhexanoyl-CoA <=> H2O + (2E)-Hexenoyl-CoA  (cytosol)
   Genes: contig_1_990876_989896 and contig_1_1255121_1254363
   KEGG R04749; MetaNetX MNXR97886

31. acetyl-CoA C-acyltransferase, putative / 3-ketoacyl-CoA thiolase, putative (rxn03288_c0), EC 2.3.1.16
   CoA + 3alpha,7alpha-Dihydroxy-5beta-24-oxocholestanoyl-CoA => Propionyl-CoA + Chenodeoxyglycocholoyl-CoA  (cytosol)
   Genes: contig_1_602206_603249 or contig_1_602161_602661

32. cis-2-Methyl-5-isopropylhexa-2,5-dienoyl-CoA hydro-lyase (rxn04274_c0), EC 4.2.1.17
   H2O + cis-2-Methyl-5-isopropylhexa-2,5-dienoyl-CoA <=> 3-Hydroxy-2,6-dimethyl-5-methylene-heptanoyl-CoA  (cytosol)
   Genes: contig_1_990876_989896 and contig_1_1255121_1254363
   KEGG R06411; MetaNetX MNXR110228

33. trans-2-Methyl-5-isopropylhexa-2,5-dienoyl-CoA hydro-lyase (rxn04275_c0), EC 4.2.1.17
   H2O + trans-2-Methyl-5-isopropylhexa-2,5-dienoyl-CoA <=> 3-Hydroxy-2,6-dimethyl-5-methylene-heptanoyl-CoA  (cytosol)
   Genes: contig_1_990876_989896 and contig_1_1255121_1254363
   KEGG R06412; MetaNetX MNXR110229

34. (3S)-3-hydroxyacyl-CoA hydro-lyase (rxn04751_c0), EC 4.2.1.17
   H2O + 5-Carboxy-2-pentenoyl-CoA <=> H+ + (3S)-3-Hydroxyadipyl-CoA  (cytosol)
   Genes: contig_1_990876_989896 and contig_1_1255121_1254363
   MetaNetX MNXR110666

35. (3S)-3-Hydroxyacyl-CoA hydro-lyase (rxn06216_c0), EC 4.2.1.17
   (S)-3-Hydroxyacyl-CoA <=> H2O + trans-2-Enoyl-CoA  (cytosol)
   Genes: contig_1_990876_989896 and contig_1_1255121_1254363
   KEGG R02685; MetaNetX MNXR107667

36. (3R)-3-Hydroxyacyl-CoA hydro-lyase (rxn06347_c0), EC 4.2.1.17
   (R)-3-Hydroxyacyl-CoA <=> H2O + cis-2,3-Dehydroacyl-CoA  (cytosol)
   Genes: contig_1_990876_989896 and contig_1_1255121_1254363
   KEGG R03224; MetaNetX MNXR108030

37. rxn07679 (rxn07679_c0), EC 4.2.1.17
   3-Hydroxy-OPC8-CoA <=> H2O + trans-2-Enoyl-OPC8-CoA  (cytosol)
   Genes: contig_1_990876_989896 and contig_1_1255121_1254363
   KEGG R07889; MetaNetX MNXR111472

38. rxn07683 (rxn07683_c0), EC 4.2.1.17
   3-Hydroxy-OPC6-CoA <=> H2O + trans-2-Enoyl-OPC6-CoA  (cytosol)
   Genes: contig_1_990876_989896 and contig_1_1255121_1254363
   KEGG R07893; MetaNetX MNXR111476

39. rxn07687 (rxn07687_c0), EC 4.2.1.17
   3-Hydroxy-OPC4-CoA <=> H2O + trans-2-Enoyl-OPC4-CoA  (cytosol)
   Genes: contig_1_990876_989896 and contig_1_1255121_1254363
   KEGG R07897; MetaNetX MNXR111480

40. 3-hydroxy-5-methylhex-4-enoyl-CoA hydro-lyase (rxn07882_c0), EC 4.2.1.17
   H2O + (2E)-5-Methylhexa-2,4-dienoyl-CoA <=> 3-Hydroxy-5-methylhex-4-enoyl-CoA  (cytosol)
   Genes: contig_1_990876_989896 and contig_1_1255121_1254363
   KEGG R08093; MetaNetX MNXR111672

41. 3-hydroxyacyl-CoA dehydratase (3-hydroxyoctadecanoyl-CoA) (rxn08413_c0), EC 4.2.1.17
   (S)-3-Hydroxyoctadecanoyl-CoA <=> H2O + (2E)-Octadecenoyl-CoA  (cytosol)
   Genes: contig_1_990876_989896 and contig_1_1255121_1254363

42. 3-ketoacyl-CoA thiolase (rxn08767_c0), EC 2.3.1.16
   CoA + 3-Oxostearoyl-CoA => H+ + Acetyl-CoA + Palmitoyl-CoA  (cytosol)
   Genes: contig_1_602206_603249 or contig_1_602161_602661

43. Enoyl-CoA hydratase (rxn11152_c0), EC 4.2.1.17
   H+ + H2O + Methacrylyl-CoA <=> 3-Hydroxyisobutyryl-CoA  (cytosol)
   Genes: contig_1_990876_989896 and contig_1_1255121_1254363